Transport, periplasmatic in Escherichia coli cloneA i1 (part 5 of 6)
Subsystem of AGORA2 Escherichia coli cloneA i1, a genome-scale metabolic model of Escherichia coli cloneA i1, version 2.01. It holds 1135 reactions.

759. Menaquinone 7 diffusion extracellular to periplasm (MQN7tex)
   Menaquinone 7 [extracellular space] ⇌ Menaquinone 7 [periplasm]

760. Morphine 3-Glucuronide diffusion extracellular to periplasm (MRPHN_3GLCtex)
   Morphine 3-Glucuronide [extracellular space] ⇌ Morphine 3-Glucuronide [periplasm]

761. Glucuronate transport in via proton symport Morphine 3-Glucuronide, periplasmatic (MRPHN_3GLCt2pp)
   H+ [periplasm] + Morphine 3-Glucuronide [periplasm] → H+ [cytosol] + Morphine 3-Glucuronide [cytosol]

762. Morphine 6-Glucuronide diffusion extracellular to periplasm (MRPHN_6GLCtex)
   Morphine 6-Glucuronide [extracellular space] ⇌ Morphine 6-Glucuronide [periplasm]

763. Glucuronate transport in via proton symport Morphine 6-Glucuronide, periplasmatic (MRPHN_6GLCt2pp)
   H+ [periplasm] + Morphine 6-Glucuronide [periplasm] → H+ [cytosol] + Morphine 6-Glucuronide [cytosol]

764. beta-glucuronidase reaction product export Morphine, periplasmatic (MRPHNtepp)
   Morphine [cytosol] → Morphine [periplasm]

765. Morphine diffusion extracellular to periplasm (MRPHNtex)
   Morphine [extracellular space] ⇌ Morphine [periplasm]

766. methanesulfonate diffusion extracellular to periplasm (MSO3tex)
   methanesulfonate [extracellular space] ⇌ methanesulfonate [periplasm]

767. methanesulfonate transport via ABC system (periplasm), periplasmatic (MSO3abcpp)
   ATP [cytosol] + H2O [cytosol] + methanesulfonate [periplasm] → ADP [cytosol] + H+ [cytosol] + methanesulfonate [cytosol] + phosphate [cytosol]

768. Transport of Thf, Extracellular , periplasmatic (MTHFTepp)
   5-Methyltetrahydrofolate [cytosol] → 5-Methyltetrahydrofolate [periplasm]

769. Metronidazole Beta-D-Glucuronide diffusion extracellular to periplasm (MTZ_GLCtex)
   Metronidazole Beta-D-Glucuronide [extracellular space] ⇌ Metronidazole Beta-D-Glucuronide [periplasm]

770. Glucuronate transport in via proton symport Metronidazole Beta-D-Glucuronide, periplasmatic (MTZ_GLCt2pp)
   H+ [periplasm] + Metronidazole Beta-D-Glucuronide [periplasm] → H+ [cytosol] + Metronidazole Beta-D-Glucuronide [cytosol]

771. beta-glucuronidase reaction product export Metronidazole, periplasmatic (MTZtepp)
   Metronidazole [cytosol] → Metronidazole [periplasm]

772. Metronidazole diffusion extracellular to periplasm (MTZtex)
   Metronidazole [extracellular space] ⇌ Metronidazole [periplasm]

773. Sodium diffusion extracellular to periplasm (NA1tex)
   Sodium [extracellular space] ⇌ Sodium [periplasm]

774. Nicotinic acid transport by proton symport reversible, periplasmatic (NACt2rpp)
   H+ [cytosol] + Nicotinate [cytosol] ⇌ H+ [periplasm] + Nicotinate [periplasm]

775. Nicotinate diffusion extracellular to periplasm (NACtex)
   Nicotinate [extracellular space] ⇌ Nicotinate [periplasm]

776. Sodium Proton Antiporter (H:Na Is 1:1), periplasmatic (NAt3_1pp)
   H+ [periplasm] + Sodium [cytosol] ⇌ H+ [cytosol] + Sodium [periplasm]

777. Nicotinamide transport by proton symport reversible, periplasmatic (NCAMt2rpp)
   H+ [cytosol] + Nicotinamide [cytosol] ⇌ H+ [periplasm] + Nicotinamide [periplasm]

778. Nicotinamide diffusion extracellular to periplasm (NCAMtex)
   Nicotinamide [extracellular space] ⇌ Nicotinamide [periplasm]

779. Transport of Ammonium ion, periplasmatic (NH4tbpp)
   Ammonium [periplasm] ⇌ Ammonium [cytosol]

780. Ammonium diffusion extracellular to periplasm (NH4tex)
   Ammonium [extracellular space] ⇌ Ammonium [periplasm]

781. NMN diffusion extracellular to periplasm (NMNtex)
   NMN [extracellular space] ⇌ NMN [periplasm]

782. NMN permease, periplasmatic (NMNPpp)
   NMN [periplasm] → NMN [cytosol]

783. Nitrite diffusion extracellular to periplasm (NO2tex)
   Nitrite [extracellular space] ⇌ Nitrite [periplasm]

784. nitrite transport in via proton symport, irreversible, periplasmatic (NO2t2pp)
   H+ [periplasm] + Nitrite [periplasm] → H+ [cytosol] + Nitrite [cytosol]

785. nitrate transport in via nitrite antiport, periplasmatic (NO3t7pp)
   Nitrite [cytosol] + Nitrate [periplasm] → Nitrite [periplasm] + Nitrate [cytosol]

786. Nitrate diffusion extracellular to periplasm (NO3tex)
   Nitrate [extracellular space] ⇌ Nitrate [periplasm]

787. nitrate transport via ABC system, periplasmatic (NO3abcpp), EC 3.6.3.26
   ATP [cytosol] + H2O [cytosol] + Nitrate [periplasm] → ADP [cytosol] + H+ [cytosol] + Nitrate [cytosol] + phosphate [cytosol]

788. nitrate transport in via proton symport, periplasmatic (NO3t2pp)
   H+ [periplasm] + Nitrate [periplasm] → H+ [cytosol] + Nitrate [cytosol]

789. Nisoldipine (M5) Glucuronide diffusion extracellular to periplasm (NSLDP_M5_GLCtex)
   Nisoldipine (M5) Glucuronide [extracellular space] ⇌ Nisoldipine (M5) Glucuronide [periplasm]

790. Glucuronate transport in via proton symport Nisoldipine (M5) Glucuronide, periplasmatic (NSLDP_M5_GLCt2pp)
   H+ [periplasm] + Nisoldipine (M5) Glucuronide [periplasm] → H+ [cytosol] + Nisoldipine (M5) Glucuronide [cytosol]

791. beta-glucuronidase reaction product export Nisoldipine (M5), periplasmatic (NSLDP_M5tepp)
   Nisoldipine (M5) [cytosol] → Nisoldipine (M5) [periplasm]

792. Nisoldipine (M5) diffusion extracellular to periplasm (NSLDP_M5tex)
   Nisoldipine (M5) [extracellular space] ⇌ Nisoldipine (M5) [periplasm]

793. Norverapamil Glucuronide diffusion extracellular to periplasm (NVERP_GLCtex)
   Norverapamil Glucuronide [extracellular space] ⇌ Norverapamil Glucuronide [periplasm]

794. Glucuronate transport in via proton symport Norverapamil Glucuronide, periplasmatic (NVERP_GLCt2pp)
   H+ [periplasm] + Norverapamil Glucuronide [periplasm] → H+ [cytosol] + Norverapamil Glucuronide [cytosol]

795. Norverapamil diffusion extracellular to periplasm (NVERPtex)
   Norverapamil [extracellular space] ⇌ Norverapamil [periplasm]

796. N-Hydroxylated Phenacetin Glucuronide diffusion extracellular to periplasm (N_OH_PHTN_GLCtex)
   N-Hydroxylated Phenacetin Glucuronide [extracellular space] ⇌ N-Hydroxylated Phenacetin Glucuronide [periplasm]

797. Glucuronate transport in via proton symport N-Hydroxylated Phenacetin Glucuronide, periplasmatic (N_OH_PHTN_GLCt2pp)
   N-Hydroxylated Phenacetin Glucuronide [periplasm] + H+ [periplasm] → N-Hydroxylated Phenacetin Glucuronide [cytosol] + H+ [cytosol]

798. beta-glucuronidase reaction product export N-Hydroxylated Phenacetin, periplasmatic (N_OH_PHTNtepp)
   N-Hydroxylated Phenacetin [cytosol] → N-Hydroxylated Phenacetin [periplasm]

799. N-Hydroxylated Phenacetin diffusion extracellular to periplasm (N_OH_PHTNtex)
   N-Hydroxylated Phenacetin [extracellular space] ⇌ N-Hydroxylated Phenacetin [periplasm]

800. O2 transport in via diffusion, periplasmatic (O2t5ipp)
   O2 [periplasm] → O2 [cytosol]

801. O2 diffusion extracellular to periplasm (O2tex)
   O2 [extracellular space] ⇌ O2 [periplasm]

802. octadecanoate (n-C18:0) diffusion extracellular to periplasm (OCDCAtex)
   octadecanoate (n-C18:0) [extracellular space] ⇌ octadecanoate (n-C18:0) [periplasm]

803. Octadecanoate transport via proton symport, periplasmatic (OCDCAt2pp)
   H+ [periplasm] + octadecanoate (n-C18:0) [periplasm] → H+ [cytosol] + octadecanoate (n-C18:0) [cytosol]

804. O-Desmethylepigalantamine Glucuronide diffusion extracellular to periplasm (ODSM_EGLTMN_GLCtex)
   O-Desmethylepigalantamine Glucuronide [extracellular space] ⇌ O-Desmethylepigalantamine Glucuronide [periplasm]

805. Glucuronate transport in via proton symport O-Desmethylepigalantamine Glucuronide, periplasmatic (ODSM_EGLTMN_GLCt2pp)
   H+ [periplasm] + O-Desmethylepigalantamine Glucuronide [periplasm] → H+ [cytosol] + O-Desmethylepigalantamine Glucuronide [cytosol]

806. beta-glucuronidase reaction product export O-Desmethylepigalantamine, periplasmatic (ODSM_EGLTMNtepp)
   O-Desmethylepigalantamine [cytosol] → O-Desmethylepigalantamine [periplasm]

807. O-Desmethylepigalantamine diffusion extracellular to periplasm (ODSM_EGLTMNtex)
   O-Desmethylepigalantamine [extracellular space] ⇌ O-Desmethylepigalantamine [periplasm]

808. O-Desmethylgalantamine Glucuronide diffusion extracellular to periplasm (ODSM_GLTMN_GLCtex)
   O-Desmethylgalantamine Glucuronide [extracellular space] ⇌ O-Desmethylgalantamine Glucuronide [periplasm]

809. Glucuronate transport in via proton symport O-Desmethylgalantamine Glucuronide, periplasmatic (ODSM_GLTMN_GLCt2pp)
   H+ [periplasm] + O-Desmethylgalantamine Glucuronide [periplasm] → H+ [cytosol] + O-Desmethylgalantamine Glucuronide [cytosol]

810. beta-glucuronidase reaction product export O-Desmethylgalantamine, periplasmatic (ODSM_GLTMNtepp)
   O-Desmethylgalantamine [cytosol] → O-Desmethylgalantamine [periplasm]

811. O-Desmethylgalantamine diffusion extracellular to periplasm (ODSM_GLTMNtex)
   O-Desmethylgalantamine [extracellular space] ⇌ O-Desmethylgalantamine [periplasm]

812. Etravarine Monohydroxylated Glucuronide (M7) diffusion extracellular to periplasm (OH_ETR_GLCtex)
   Etravarine Monohydroxylated Glucuronide (M7) [extracellular space] ⇌ Etravarine Monohydroxylated Glucuronide (M7) [periplasm]

813. Glucuronate transport in via proton symport Etravarine Monohydroxylated Glucuronide (M7), periplasmatic (OH_ETR_GLCt2pp)
   H+ [periplasm] + Etravarine Monohydroxylated Glucuronide (M7) [periplasm] → H+ [cytosol] + Etravarine Monohydroxylated Glucuronide (M7) [cytosol]

814. beta-glucuronidase reaction product export Etravarine Monohydroxylated (M1  M2  M3), periplasmatic (OH_ETRtepp)
   Etravarine Monohydroxylated (M1, M2, M3) [cytosol] → Etravarine Monohydroxylated (M1, M2, M3) [periplasm]

815. Etravarine Monohydroxylated (M1, M2, M3) diffusion extracellular to periplasm (OH_ETRtex)
   Etravarine Monohydroxylated (M1, M2, M3) [extracellular space] ⇌ Etravarine Monohydroxylated (M1, M2, M3) [periplasm]

816. Phenobarbital O-Glucuronide diffusion extracellular to periplasm (OH_PBL_GLCtex)
   Phenobarbital O-Glucuronide [extracellular space] ⇌ Phenobarbital O-Glucuronide [periplasm]

817. Glucuronate transport in via proton symport Phenobarbital O-Glucuronide, periplasmatic (OH_PBL_GLCt2pp)
   H+ [periplasm] + Phenobarbital O-Glucuronide [periplasm] → H+ [cytosol] + Phenobarbital O-Glucuronide [cytosol]

818. beta-glucuronidase reaction product export P-Hydroxyphenobarbital, periplasmatic (OH_PBLtepp)
   P-Hydroxyphenobarbital [cytosol] → P-Hydroxyphenobarbital [periplasm]

819. P-Hydroxyphenobarbital diffusion extracellular to periplasm (OH_PBLtex)
   P-Hydroxyphenobarbital [extracellular space] ⇌ P-Hydroxyphenobarbital [periplasm]

820. Oxalate secretion by diffusion, periplasmatic (OXAtepp)
   oxalate(2-) [cytosol] → oxalate(2-) [periplasm]

821. oxalate(2-) diffusion extracellular to periplasm (OXAtex)
   oxalate(2-) [extracellular space] ⇌ oxalate(2-) [periplasm]

822. phenylacetate diffusion extracellular to periplasm (PACtex)
   phenylacetate [extracellular space] ⇌ phenylacetate [periplasm]

823. phenylacetate transport in via proton symporter, periplasmatic (PACt2rpp)
   H+ [periplasm] + phenylacetate [periplasm] ⇌ H+ [cytosol] + phenylacetate [cytosol]

824. Lead diffusion extracellular to periplasm (PBtex)
   Lead [extracellular space] ⇌ Lead [periplasm]

825. Lead (Pb+2) ABC transporter, periplasmatic (PBtpp)
   ATP [cytosol] + H2O [cytosol] + Lead [cytosol] → ADP [cytosol] + H+ [cytosol] + Lead [periplasm] + phosphate [cytosol]

826. p-Cresol diffusion extracellular to periplasm (PCRESOLtex)
   p-Cresol [extracellular space] ⇌ p-Cresol [periplasm]

827. p-cresol transport via proton symport, periplasmatic (PCRESOLt2rpp)
   H+ [periplasm] + p-Cresol [periplasm] ⇌ H+ [cytosol] + p-Cresol [cytosol]

828. Protoheme diffusion extracellular to periplasm (PHEMEtex)
   Protoheme [extracellular space] ⇌ Protoheme [periplasm]

829. Heme transport via ABC system, periplasmatic (HEMEtipp)
   ATP [cytosol] + H2O [cytosol] + Protoheme [periplasm] → ADP [cytosol] + H+ [cytosol] + Protoheme [cytosol] + phosphate [cytosol]

830. L-phenylalanine diffusion extracellular to periplasm (PHE_Ltex)
   L-phenylalanine [extracellular space] ⇌ L-phenylalanine [periplasm]

831. L-phenylalanine transport via proton symport, periplasmatic (PHEt2pp)
   H+ [periplasm] + L-phenylalanine [periplasm] → H+ [cytosol] + L-phenylalanine [cytosol]

832. Transport of L-Phenylalanine  via Diffusion, periplasmatic (PHEtecpp)
   L-phenylalanine [periplasm] ⇌ L-phenylalanine [cytosol]

833. 3-(3-Hydroxyphenyl)Propionate Glucuronide diffusion extracellular to periplasm (PHPPA_GLCtex)
   3-(3-Hydroxyphenyl)Propionate Glucuronide [extracellular space] ⇌ 3-(3-Hydroxyphenyl)Propionate Glucuronide [periplasm]

834. Glucuronate transport in via proton symport 3-(3-Hydroxyphenyl)Propionate Glucuronide, periplasmatic (PHPPA_GLCt2pp)
   H+ [periplasm] + 3-(3-Hydroxyphenyl)Propionate Glucuronide [periplasm] → H+ [cytosol] + 3-(3-Hydroxyphenyl)Propionate Glucuronide [cytosol]

835. beta-glucuronidase reaction product export 3-(3-hydroxyphenyl)propionate, periplasmatic (PHPPAtepp)
   p-hydroxyphenylpropionic acid [cytosol] → p-hydroxyphenylpropionic acid [periplasm]

836. p-hydroxyphenylpropionic acid diffusion extracellular to periplasm (PHPPAtex)
   p-hydroxyphenylpropionic acid [extracellular space] ⇌ p-hydroxyphenylpropionic acid [periplasm]

837. Phenacetin Glucuronide diffusion extracellular to periplasm (PHTN_GLCtex)
   Phenacetin Glucuronide [extracellular space] ⇌ Phenacetin Glucuronide [periplasm]

838. Glucuronate transport in via proton symport Phenacetin Glucuronide, periplasmatic (PHTN_GLCt2pp)
   H+ [periplasm] + Phenacetin Glucuronide [periplasm] → H+ [cytosol] + Phenacetin Glucuronide [cytosol]

839. Pimelate diffusion extracellular to periplasm (PIMEtex)
   Pimelate [extracellular space] ⇌ Pimelate [periplasm]

840. pimelate transport via diffusion, reversible, periplasmatic (PIMEtrpp)
   Pimelate [periplasm] ⇌ Pimelate [cytosol]

841. phosphate transport via ABC system, periplasmatic (PIabcpp)
   ATP [cytosol] + H2O [cytosol] + phosphate [periplasm] → ADP [cytosol] + H+ [cytosol] + 2 phosphate [cytosol]

842. PIt6b irreversible, periplasmatic (PIt6bipp)
   H+ [periplasm] + phosphate [periplasm] → H+ [cytosol] + phosphate [cytosol]

843. PIt7ir, periplasmatic (PIt7irpp)
   3 Sodium [periplasm] + phosphate [periplasm] → 3 Sodium [cytosol] + phosphate [cytosol]

844. hydrogenphosphate diffusion extracellular to periplasm (PItex)
   phosphate [extracellular space] ⇌ phosphate [periplasm]

845. (R)-Pantothenate diffusion extracellular to periplasm (PNTO_Rtex)
   (R)-Pantothenate [extracellular space] ⇌ (R)-Pantothenate [periplasm]

846. Pantothenate sodium symporter, periplasmatic (PNTOt4pp)
   Sodium [periplasm] + (R)-Pantothenate [periplasm] → Sodium [cytosol] + (R)-Pantothenate [cytosol]

847. Propionate transport via proton symport reversible, periplasmatic (PPAt2rpp)
   H+ [cytosol] + Propionate [cytosol] ⇌ H+ [periplasm] + Propionate [periplasm]

848. propionate diffusion extracellular to periplasm (PPAtex)
   Propionate [extracellular space] ⇌ Propionate [periplasm]

849. Diphosphate exporter, periplasmatic (PPItepp)
   Diphosphate [cytosol] → Diphosphate [periplasm]

850. Diphosphate diffusion extracellular to periplasm (PPItex)
   Diphosphate [extracellular space] ⇌ Diphosphate [periplasm]

851. Phenylpropanoate diffusion extracellular to periplasm (PPPNtex)
   Phenylpropanoate [extracellular space] ⇌ Phenylpropanoate [periplasm]

852. 3-phenylpropionate transport via proton symport, reversible, periplasmatic (PPPNt2rpp)
   H+ [periplasm] + Phenylpropanoate [periplasm] ⇌ H+ [cytosol] + Phenylpropanoate [cytosol]

853. Probenecid Acyl Beta-D-Glucuronide diffusion extracellular to periplasm (PROB_GLCtex)
   Probenecid Acyl Beta-D-Glucuronide [extracellular space] ⇌ Probenecid Acyl Beta-D-Glucuronide [periplasm]

854. Glucuronate transport in via proton symport Probenecid Acyl Beta-D-Glucuronide, periplasmatic (PROB_GLCt2pp)
   H+ [periplasm] + Probenecid Acyl Beta-D-Glucuronide [periplasm] → H+ [cytosol] + Probenecid Acyl Beta-D-Glucuronide [cytosol]

855. beta-glucuronidase reaction product export Probenecid, periplasmatic (PROBtepp)
   Probenecid [cytosol] → Probenecid [periplasm]

856. Probenecid diffusion extracellular to periplasm (PROBtex)
   Probenecid [extracellular space] ⇌ Probenecid [periplasm]

857. Prontosil Glucuronide diffusion extracellular to periplasm (PRONT_GLCtex)
   Prontosil Glucuronide [extracellular space] ⇌ Prontosil Glucuronide [periplasm]

858. Glucuronate transport in via proton symport Prontosil Glucuronide, periplasmatic (PRONT_GLCt2pp)
   H+ [periplasm] + Prontosil Glucuronide [periplasm] → H+ [cytosol] + Prontosil Glucuronide [cytosol]

859. beta-glucuronidase reaction product export Prontosil, periplasmatic (PRONTtepp)
   Prontosil [cytosol] → Prontosil [periplasm]

860. Prontosil diffusion extracellular to periplasm (PRONTtex)
   Prontosil [extracellular space] ⇌ Prontosil [periplasm]

861. Propranolol Glucuronide diffusion extracellular to periplasm (PROPL_GLCtex)
   Propranolol Glucuronide [extracellular space] ⇌ Propranolol Glucuronide [periplasm]

862. Glucuronate transport in via proton symport Propranolol Glucuronide, periplasmatic (PROPL_GLCt2pp)
   H+ [periplasm] + Propranolol Glucuronide [periplasm] → H+ [cytosol] + Propranolol Glucuronide [cytosol]

863. beta-glucuronidase reaction product export Propranolol, periplasmatic (PROPLtepp)
   Propranolol [cytosol] → Propranolol [periplasm]

864. Propranolol diffusion extracellular to periplasm (PROPLtex)
   Propranolol [extracellular space] ⇌ Propranolol [periplasm]

865. L-proline diffusion extracellular to periplasm (PRO_Ltex)
   L-proline [extracellular space] ⇌ L-proline [periplasm]

866. Transport of Proline via Pat4, periplasmatic (PROPAT4tepp)
   L-proline [periplasm] ⇌ L-proline [cytosol]

867. L-proline transport via ABC system, periplasmatic (PROabcpp)
   ATP [cytosol] + H2O [cytosol] + L-proline [periplasm] → ADP [cytosol] + H+ [cytosol] + phosphate [cytosol] + L-proline [cytosol]

868. L proline transport in via proton symport, periplasmatic (PROt2pp)
   H+ [periplasm] + L-proline [periplasm] → H+ [cytosol] + L-proline [cytosol]

869. Na+/Proline-L Symporter, periplasmatic (PROt4pp)
   Sodium [periplasm] + L-proline [periplasm] → Sodium [cytosol] + L-proline [cytosol]

870. Paroxetine Mii Glucuronide diffusion extracellular to periplasm (PRX_MII_GLCtex)
   Paroxetine Mii Glucuronide [extracellular space] ⇌ Paroxetine Mii Glucuronide [periplasm]

871. Glucuronate transport in via proton symport Paroxetine Mii Glucuronide, periplasmatic (PRX_MII_GLCt2pp)
   H+ [periplasm] + Paroxetine Mii Glucuronide [periplasm] → H+ [cytosol] + Paroxetine Mii Glucuronide [cytosol]

872. beta-glucuronidase reaction product export Paroxetine Mii, periplasmatic (PRX_MIItepp)
   Paroxetine Mii [cytosol] → Paroxetine Mii [periplasm]

873. Paroxetine Mii diffusion extracellular to periplasm (PRX_MIItex)
   Paroxetine Mii [extracellular space] ⇌ Paroxetine Mii [periplasm]

874. Paroxetine Mi Glucuronide diffusion extracellular to periplasm (PRX_MI_GLCtex)
   Paroxetine Mi Glucuronide [extracellular space] ⇌ Paroxetine Mi Glucuronide [periplasm]

875. Glucuronate transport in via proton symport Paroxetine Mi Glucuronide, periplasmatic (PRX_MI_GLCt2pp)
   H+ [periplasm] + Paroxetine Mi Glucuronide [periplasm] → H+ [cytosol] + Paroxetine Mi Glucuronide [cytosol]

876. beta-glucuronidase reaction product export Paroxetine Mi, periplasmatic (PRX_MItepp)
   Paroxetine Mi [cytosol] → Paroxetine Mi [periplasm]

877. Paroxetine Mi diffusion extracellular to periplasm (PRX_MItex)
   Paroxetine Mi [extracellular space] ⇌ Paroxetine Mi [periplasm]

878. pitavastatin-glucuronide diffusion extracellular to periplasm (PTVSTGLUCtex)
   pitavastatin-glucuronide [extracellular space] ⇌ pitavastatin-glucuronide [periplasm]

879. Glucuronate transport in via proton symport pitavastatin-glucuronide, periplasmatic (PTVSTGLUCt2pp)
   H+ [periplasm] + pitavastatin-glucuronide [periplasm] → H+ [cytosol] + pitavastatin-glucuronide [cytosol]

880. beta-glucuronidase reaction product export pitavastatin, periplasmatic (PTVSTtepp)
   pitavastatin [cytosol] → pitavastatin [periplasm]

881. pitavastatin diffusion extracellular to periplasm (PTVSTtex)
   pitavastatin [extracellular space] ⇌ pitavastatin [periplasm]

882. pravastatin glucuronide diffusion extracellular to periplasm (PVSGLUCtex)
   pravastatin glucuronide [extracellular space] ⇌ pravastatin glucuronide [periplasm]

883. Glucuronate transport in via proton symport pravastatin glucuronide, periplasmatic (PVSGLUCt2pp)
   H+ [periplasm] + pravastatin glucuronide [periplasm] → H+ [cytosol] + pravastatin glucuronide [cytosol]

884. beta-glucuronidase reaction product export pravastatin, periplasmatic (PVStepp)
   pravastatin [cytosol] → pravastatin [periplasm]

885. pravastatin diffusion extracellular to periplasm (PVStex)
   pravastatin [extracellular space] ⇌ pravastatin [periplasm]

886. Pyridoxamine diffusion extracellular to periplasm (PYDAMtex)
   Pyridoxamine [extracellular space] ⇌ Pyridoxamine [periplasm]

887. Pyridoxamine transport via ECF transporter, periplasmatic (PYDAMabcpp)
   ATP [cytosol] + H2O [cytosol] + Pyridoxamine [periplasm] → ADP [cytosol] + H+ [cytosol] + phosphate [cytosol] + Pyridoxamine [cytosol]

888. Pyridoxine diffusion extracellular to periplasm (PYDXNtex)
   Pyridoxine [extracellular space] ⇌ Pyridoxine [periplasm]

889. Pyridoxine transport via ECF transporter, periplasmatic (PYDXNabcpp)
   ATP [cytosol] + H2O [cytosol] + Pyridoxine [periplasm] → ADP [cytosol] + H+ [cytosol] + phosphate [cytosol] + Pyridoxine [cytosol]

890. Pyridoxal diffusion extracellular to periplasm (PYDXtex)
   Pyridoxal [extracellular space] ⇌ Pyridoxal [periplasm]

891. Pyridoxal transport via ECF transporter, periplasmatic (PYDXabcpp)
   ATP [cytosol] + H2O [cytosol] + Pyridoxal [periplasm] → ADP [cytosol] + H+ [cytosol] + phosphate [cytosol] + Pyridoxal [cytosol]

892. Lactam N-Glucuronide Of R406 diffusion extracellular to periplasm (R406_GLCtex)
   Lactam N-Glucuronide Of R406 [extracellular space] ⇌ Lactam N-Glucuronide Of R406 [periplasm]

893. Glucuronate transport in via proton symport Lactam N-Glucuronide Of R406, periplasmatic (R406_GLCt2pp)
   H+ [periplasm] + Lactam N-Glucuronide Of R406 [periplasm] → H+ [cytosol] + Lactam N-Glucuronide Of R406 [cytosol]

894. beta-glucuronidase reaction product export R406, periplasmatic (R406tepp)
   R406 [cytosol] → R406 [periplasm]

895. R406 diffusion extracellular to periplasm (R406tex)
   R406 [extracellular space] ⇌ R406 [periplasm]

896. Glucuronide R529 diffusion extracellular to periplasm (R529_GLCtex)
   Glucuronide R529 [extracellular space] ⇌ Glucuronide R529 [periplasm]

897. Glucuronate transport in via proton symport Glucuronide R529, periplasmatic (R529_GLCt2pp)
   H+ [periplasm] + Glucuronide R529 [periplasm] → H+ [cytosol] + Glucuronide R529 [cytosol]

898. beta-glucuronidase reaction product export R529, periplasmatic (R529tepp)
   R529 [cytosol] → R529 [periplasm]

899. R529 diffusion extracellular to periplasm (R529tex)
   R529 [extracellular space] ⇌ R529 [periplasm]

900. R788 (Fostamatinib) diffusion extracellular to periplasm (R788tex)
   R788 (Fostamatinib) [extracellular space] ⇌ R788 (Fostamatinib) [periplasm]

901. regorafenib-N-?î?Ö-glucuronide diffusion extracellular to periplasm (REGFNB_GLCtex)
   regorafenib-N-ß-glucuronide [extracellular space] ⇌ regorafenib-N-ß-glucuronide [periplasm]

902. Glucuronate transport in via proton symport regorafenib-glucuronide, periplasmatic (REGFNB_GLCt2pp)
   H+ [periplasm] + regorafenib-N-ß-glucuronide [periplasm] → H+ [cytosol] + regorafenib-N-ß-glucuronide [cytosol]

903. beta-glucuronidase reaction product export regorafenib, periplasmatic (REGFNBtepp)
   Regorafenib [cytosol] → Regorafenib [periplasm]

904. Regorafenib diffusion extracellular to periplasm (REGFNBtex)
   Regorafenib [extracellular space] ⇌ Regorafenib [periplasm]

905. Repaglinide Acyl-Beta-D-Glucuronide diffusion extracellular to periplasm (REP_GLCtex)
   Repaglinide Acyl-Beta-D-Glucuronide [extracellular space] ⇌ Repaglinide Acyl-Beta-D-Glucuronide [periplasm]

906. Glucuronate transport in via proton symport Repaglinide Acyl-Beta-D-Glucuronide, periplasmatic (REP_GLCt2pp)
   H+ [periplasm] + Repaglinide Acyl-Beta-D-Glucuronide [periplasm] → H+ [cytosol] + Repaglinide Acyl-Beta-D-Glucuronide [cytosol]

907. beta-glucuronidase reaction product export Repaglinide, periplasmatic (REPtepp)
   Repaglinide [cytosol] → Repaglinide [periplasm]

908. Repaglinide diffusion extracellular to periplasm (REPtex)
   Repaglinide [extracellular space] ⇌ Repaglinide [periplasm]

909. Riboflavin diffusion extracellular to periplasm (RIBFLVtex)
   Riboflavin [extracellular space] ⇌ Riboflavin [periplasm]

910. riboflavin transport in via proton symport reversible, periplasmatic (RIBFLVt2rpp)
   H+ [periplasm] + Riboflavin [periplasm] ⇌ H+ [cytosol] + Riboflavin [cytosol]

911. D-ribose diffusion extracellular to periplasm (RIB_Dtex)
   D-ribose [extracellular space] ⇌ D-ribose [periplasm]

912. D-ribose transport via ABC system, periplasmatic (RIBabcpp), EC 3.6.3.17
   ATP [cytosol] + H2O [cytosol] + D-ribose [periplasm] → ADP [cytosol] + H+ [cytosol] + phosphate [cytosol] + D-ribose [cytosol]

913. D-ribose transport out via ABC system, periplasmatic (RIBABCtepp)
   ATP [cytosol] + H2O [cytosol] + D-ribose [cytosol] → ADP [cytosol] + H+ [cytosol] + phosphate [cytosol] + D-ribose [periplasm]

914. L-Rhamnose diffusion extracellular to periplasm (RMNtex)
   L-Rhamnose [extracellular space] ⇌ L-Rhamnose [periplasm]

915. L-rhamnose transport via proton symport, periplasmatic (RMNt2pp)
   H+ [periplasm] + L-Rhamnose [periplasm] ⇌ H+ [cytosol] + L-Rhamnose [cytosol]

916. SKF 104557 Carbamyl Glucuronide diffusion extracellular to periplasm (RPN_104557_CB_GLCtex)
   SKF 104557 Carbamyl Glucuronide [extracellular space] ⇌ SKF 104557 Carbamyl Glucuronide [periplasm]

917. Glucuronate transport in via proton symport SKF 104557 Carbamyl Glucuronide, periplasmatic (RPN_104557_CB_GLCt2pp)
   H+ [periplasm] + SKF 104557 Carbamyl Glucuronide [periplasm] → H+ [cytosol] + SKF 104557 Carbamyl Glucuronide [cytosol]

918. beta-glucuronidase reaction product export SKF 104557  (N-Despropyl Ropinirole), periplasmatic (RPN_104557tepp)
   SKF 104557 (N-Despropyl Ropinirole) [cytosol] → SKF 104557 (N-Despropyl Ropinirole) [periplasm]

919. SKF 104557  (N-Despropyl Ropinirole) diffusion extracellular to periplasm (RPN_104557tex)
   SKF 104557 (N-Despropyl Ropinirole) [extracellular space] ⇌ SKF 104557 (N-Despropyl Ropinirole) [periplasm]

920. SKF 96990 Glucuronide diffusion extracellular to periplasm (RPN_96990_GLCtex)
   SKF 96990 Glucuronide [extracellular space] ⇌ SKF 96990 Glucuronide [periplasm]

921. Glucuronate transport in via proton symport SKF 96990 Glucuronide, periplasmatic (RPN_96990_GLCt2pp)
   H+ [periplasm] + SKF 96990 Glucuronide [periplasm] → H+ [cytosol] + SKF 96990 Glucuronide [cytosol]

922. beta-glucuronidase reaction product export SKF 96990, periplasmatic (RPN_96990tepp)
   SKF 96990 [cytosol] → SKF 96990 [periplasm]

923. SKF 96990 diffusion extracellular to periplasm (RPN_96990tex)
   SKF 96990 [extracellular space] ⇌ SKF 96990 [periplasm]

924. SKF 89124 Glucuronide diffusion extracellular to periplasm (RPN_OH_GLCtex)
   SKF 89124 Glucuronide [extracellular space] ⇌ SKF 89124 Glucuronide [periplasm]

925. Glucuronate transport in via proton symport SKF 89124 Glucuronide, periplasmatic (RPN_OH_GLCt2pp)
   H+ [periplasm] + SKF 89124 Glucuronide [periplasm] → H+ [cytosol] + SKF 89124 Glucuronide [cytosol]

926. beta-glucuronidase reaction product export Hydroxy Ropinirole, periplasmatic (RPN_OHtepp)
   Hydroxy Ropinirole [cytosol] → Hydroxy Ropinirole [periplasm]

927. Hydroxy Ropinirole diffusion extracellular to periplasm (RPN_OHtex)
   Hydroxy Ropinirole [extracellular space] ⇌ Hydroxy Ropinirole [periplasm]

928. rosuvastatin-glucuronide diffusion extracellular to periplasm (RSVGLUCtex)
   rosuvastatin-glucuronide [extracellular space] ⇌ rosuvastatin-glucuronide [periplasm]

929. Glucuronate transport in via proton symport rosuvastatin-glucuronide, periplasmatic (RSVGLUCt2pp)
   H+ [periplasm] + rosuvastatin-glucuronide [periplasm] → H+ [cytosol] + rosuvastatin-glucuronide [cytosol]

930. beta-glucuronidase reaction product export rosuvastatin, periplasmatic (RSVtepp)
   rosuvastatin [cytosol] → rosuvastatin [periplasm]

931. rosuvastatin diffusion extracellular to periplasm (RSVtex)
   rosuvastatin [extracellular space] ⇌ rosuvastatin [periplasm]

932. R-6-Hydroxywarfarin Glucuronate diffusion extracellular to periplasm (R_6OH_WARF_GLCtex)
   R-6-Hydroxywarfarin Glucuronate [extracellular space] ⇌ R-6-Hydroxywarfarin Glucuronate [periplasm]

933. Glucuronate transport in via proton symport R-6-Hydroxywarfarin Glucuronate, periplasmatic (R_6OH_WARF_GLCt2pp)
   R-6-Hydroxywarfarin Glucuronate [periplasm] + H+ [periplasm] → R-6-Hydroxywarfarin Glucuronate [cytosol] + H+ [cytosol]

934. beta-glucuronidase reaction product export R-6-Hydroxywarfarin, periplasmatic (R_6OH_WARFtepp)
   R-6-Hydroxywarfarin [cytosol] → R-6-Hydroxywarfarin [periplasm]

935. R-6-Hydroxywarfarin diffusion extracellular to periplasm (R_6OH_WARFtex)
   R-6-Hydroxywarfarin [extracellular space] ⇌ R-6-Hydroxywarfarin [periplasm]

936. R-7-Hydroxy Warfarin Glucuronate diffusion extracellular to periplasm (R_7OH_WARF_GLCtex)
   R-7-Hydroxy Warfarin Glucuronate [extracellular space] ⇌ R-7-Hydroxy Warfarin Glucuronate [periplasm]

937. Glucuronate transport in via proton symport R-7-Hydroxy Warfarin Glucuronate, periplasmatic (R_7OH_WARF_GLCt2pp)
   R-7-Hydroxy Warfarin Glucuronate [periplasm] + H+ [periplasm] → R-7-Hydroxy Warfarin Glucuronate [cytosol] + H+ [cytosol]

938. beta-glucuronidase reaction product export R-7-Hydroxywarfarin, periplasmatic (R_7OH_WARFtepp)
   R-7-Hydroxywarfarin [cytosol] → R-7-Hydroxywarfarin [periplasm]

939. R-7-Hydroxywarfarin diffusion extracellular to periplasm (R_7OH_WARFtex)
   R-7-Hydroxywarfarin [extracellular space] ⇌ R-7-Hydroxywarfarin [periplasm]

940. R-8-Hydroxywarfarin Glucuronate diffusion extracellular to periplasm (R_8OH_WARF_GLCtex)
   R-8-Hydroxywarfarin Glucuronate [extracellular space] ⇌ R-8-Hydroxywarfarin Glucuronate [periplasm]

941. Glucuronate transport in via proton symport R-8-Hydroxywarfarin Glucuronate, periplasmatic (R_8OH_WARF_GLCt2pp)
   R-8-Hydroxywarfarin Glucuronate [periplasm] + H+ [periplasm] → R-8-Hydroxywarfarin Glucuronate [cytosol] + H+ [cytosol]

942. beta-glucuronidase reaction product export R-8-Hydroxywarfarin, periplasmatic (R_8OH_WARFtepp)
   R-8-Hydroxywarfarin [cytosol] → R-8-Hydroxywarfarin [periplasm]

943. R-8-Hydroxywarfarin diffusion extracellular to periplasm (R_8OH_WARFtex)
   R-8-Hydroxywarfarin [extracellular space] ⇌ R-8-Hydroxywarfarin [periplasm]

944. Salicin diffusion extracellular to periplasm (SALCNtex)
   Salicin [extracellular space] ⇌ Salicin [periplasm]

945. salicin transport via PEP:Pyr PTS, periplasmatic (SALCptspp)
   Phosphoenolpyruvate [cytosol] + Salicin [periplasm] → Pyruvate [cytosol] + Salicin 6-phosphate [cytosol]

946. D-glucitol diffusion extracellular to periplasm (SBT_Dtex)
   D-glucitol [extracellular space] ⇌ D-glucitol [periplasm]

947. D sorbitol transport via PEPPyr PTS, periplasmatic (SBTptspp)
   Phosphoenolpyruvate [cytosol] + D-glucitol [periplasm] → Pyruvate [cytosol] + D-Sorbitol 6-phosphate [cytosol]

948. beta-glucuronidase reaction product export Sb-611855 (Intermediate Of M3), periplasmatic (SB_611855tepp)
   Sb-611855 (Intermediate Of M3) [cytosol] → Sb-611855 (Intermediate Of M3) [periplasm]

949. Sb-611855 (Intermediate Of M3) diffusion extracellular to periplasm (SB_611855tex)
   Sb-611855 (Intermediate Of M3) [extracellular space] ⇌ Sb-611855 (Intermediate Of M3) [periplasm]

950. beta-glucuronidase reaction product export Sb_Y (Intermediate Of M4), periplasmatic (SB_Ytepp)
   Sb_Y (Intermediate Of M4) [cytosol] → Sb_Y (Intermediate Of M4) [periplasm]

951. Sb_Y (Intermediate Of M4) diffusion extracellular to periplasm (SB_Ytex)
   Sb_Y (Intermediate Of M4) [extracellular space] ⇌ Sb_Y (Intermediate Of M4) [periplasm]

952. SCH 488128 diffusion extracellular to periplasm (SCH_488128tex)
   SCH 488128 [extracellular space] ⇌ SCH 488128 [periplasm]

953. Glucuronate transport in via proton symport SCH 488128, periplasmatic (SCH_488128t2pp)
   H+ [periplasm] + SCH 488128 [periplasm] → H+ [cytosol] + SCH 488128 [cytosol]

954. SCH 57871 Glucuronide diffusion extracellular to periplasm (SCH_57871_GLCtex)
   SCH 57871 Glucuronide [extracellular space] ⇌ SCH 57871 Glucuronide [periplasm]

955. Glucuronate transport in via proton symport SCH 57871 Glucuronide, periplasmatic (SCH_57871_GLCt2pp)
   H+ [periplasm] + SCH 57871 Glucuronide [periplasm] → H+ [cytosol] + SCH 57871 Glucuronide [cytosol]

956. beta-glucuronidase reaction product export SCH 57871, periplasmatic (SCH_57871tepp)
   SCH 57871 [cytosol] → SCH 57871 [periplasm]

957. SCH 57871 diffusion extracellular to periplasm (SCH_57871tex)
   SCH 57871 [extracellular space] ⇌ SCH 57871 [periplasm]

958. selenite diffusion extracellular to periplasm (SELNItex)
   selenite [extracellular space] ⇌ selenite [periplasm]